One subsystem of Path2Models BMID000000141006, a genome-scale metabolic model of Escherichia coli O157:H7 str. EDL933: 34 reactions and 13 genes.
The model assigns no subsystems; reactions are grouped by the KEGG pathway of their KEGG reaction, so a group may be only a fragment of its pathway. Arrows are two-way because the pipeline did not curate directions.

- H(+) + palmitoyl-CoA + FAD ⇌ H(+) + FADH2 + (E)-hexadec-2-enoyl-CoA in the intracellular. Palmitoyl-CoA:oxygen 2-oxidoreductase (EC 1.3.3.6, 1.3.8.7, 1.3.8.8, 1.3.8.9, 1.3.99.-, 1.3.99.13, 1.3.99.3), encoded by Z0278.
- H2O + (E)-hexadec-2-enoyl-CoA ⇌ (S)-3-hydroxypalmitoyl-CoA in the intracellular. (S)-3-Hydroxyhexadecanoyl-CoA hydro-lyase (EC 4.2.1.17, 4.2.1.74), encoded by Z3604 or Z5367.
- H(+) + NADH(2-) + 3-oxopalmitoyl-CoA(4-) ⇌ NAD(+) + (S)-3-hydroxypalmitoyl-CoA in the intracellular. (S)-3-Hydroxyhexadecanoyl-CoA:NAD+ oxidoreductase (EC 1.1.1.211, 1.1.1.35), encoded by Z3604 or Z5367.
- H(+) + NADH(2-) + acetoacetyl-CoA(4-) ⇌ (S)-3-hydroxybutanoyl-CoA(4-) + NAD(+) in the intracellular. (S)-3-Hydroxybutanoyl-CoA:NAD+ oxidoreductase (EC 1.1.1.157, 1.1.1.211, 1.1.1.35), encoded by Z3604 or Z5367.
- H2O + crotonoyl-CoA(4-) ⇌ (S)-3-hydroxybutanoyl-CoA(4-) in the intracellular. (S)-3-Hydroxybutanoyl-CoA hydro-lyase (EC 4.2.1.-, 4.2.1.116, 4.2.1.17, 4.2.1.55), encoded by Z3604 or Z5367.
- (R)-3-hydroxybutanoyl-CoA(4-) ⇌ (S)-3-hydroxybutanoyl-CoA(4-) in the intracellular. (S)-3-Hydroxybutanoyl-CoA 3-epimerase (EC 5.1.2.3), encoded by Z3604 or Z5367.
- H(+) + NADH(2-) + 3-oxohexanoyl-CoA ⇌ (S)-3-hydroxyhexanoyl-CoA + NAD(+) in the intracellular. (S)-hydroxyhexanoyl-CoA:NAD+ oxidoreductase (EC 1.1.1.211, 1.1.1.35), encoded by Z3604 or Z5367.
- H2O + trans-hex-2-enoyl-CoA ⇌ (S)-3-hydroxyhexanoyl-CoA in the intracellular. (S)-Hydroxyhexanoyl-CoA hydro-lyase (EC 4.2.1.-, 4.2.1.17, 4.2.1.74), encoded by Z3604 or Z5367.
- H(+) + NADH(2-) + 3-oxooctanoyl-CoA ⇌ (S)-3-hydroxyoctanoyl-CoA + NAD(+) in the intracellular. (S)-hydroxyoctanoyl-CoA:NAD+ oxidoreductase (EC 1.1.1.211, 1.1.1.35), encoded by Z3604 or Z5367.
- H2O + trans-oct-2-enoyl-CoA ⇌ (S)-3-hydroxyoctanoyl-CoA in the intracellular. (S)-Hydroxyoctanoyl-CoA hydro-lyase (EC 4.2.1.17, 4.2.1.74), encoded by Z3604 or Z5367.
- H(+) + NADH(2-) + 3-oxodecanoyl-CoA ⇌ (S)-3-hydroxydecanoyl-CoA + NAD(+) in the intracellular. (S)-hydroxydecanoyl-CoA:NAD+ oxidoreductase (EC 1.1.1.211, 1.1.1.35), encoded by Z3604 or Z5367.
- H2O + trans-dec-2-enoyl-CoA ⇌ (S)-3-hydroxydecanoyl-CoA in the intracellular. (S)-Hydroxydecanoyl-CoA hydro-lyase (EC 4.2.1.17, 4.2.1.74), encoded by Z3604 or Z5367.
- H(+) + NADH(2-) + 3-oxolauroyl-CoA ⇌ (S)-3-hydroxylauroyl-CoA + NAD(+) in the intracellular. (S)-3-hydroxydodecanoyl-CoA:NAD+ oxidoreductase (EC 1.1.1.211, 1.1.1.35), encoded by Z3604 or Z5367.
- H2O + trans-dodec-2-enoyl-CoA(4-) ⇌ (S)-3-hydroxylauroyl-CoA in the intracellular. (S)-3-Hydroxydodecanoyl-CoA hydro-lyase (EC 4.2.1.17, 4.2.1.74), encoded by Z3604 or Z5367.
- H(+) + NADH(2-) + aldehyde ⇌ NAD(+) + a primary alcohol in the intracellular. primary_alcohol:NAD+ oxidoreductase (EC 1.1.1.1, 1.1.1.71), encoded by Z0456 or Z2016 or Z2232 or Z5010.
- H(+) + NADH(2-) + 3-oxotetradecanoyl-CoA ⇌ (S)-3-hydroxytetradecanoyl-CoA + NAD(+) in the intracellular. (S)-3-Hydroxytetradecanoyl-CoA:NAD+ oxidoreductase (EC 1.1.1.211, 1.1.1.35), encoded by Z3604 or Z5367.
- H2O + trans-tetradec-2-enoyl-CoA ⇌ (S)-3-hydroxytetradecanoyl-CoA in the intracellular. (S)-3-Hydroxytetradecanoyl-CoA hydro-lyase (EC 4.2.1.17, 4.2.1.74), encoded by Z3604 or Z5367.
- H(+) + 2 a reduced rubredoxin + NAD(+) ⇌ NADH(2-) + 2 an oxidized rubredoxin in the intracellular. rubredoxin:NAD+ oxidoreductase (EC 1.18.1.1, 1.18.1.3, 1.18.1.4), encoded by Z3814.
- H(+) + FADH2 + trans-dec-2-enoyl-CoA ⇌ H(+) + decanoyl-CoA + FAD in the intracellular. Decanoyl-CoA:(acceptor) 2,3-oxidoreductase (EC 1.3.3.6, 1.3.8.7, 1.3.8.8, 1.3.99.-, 1.3.99.13, 1.3.99.3), encoded by Z0278.
- CoA + 3-oxolauroyl-CoA ⇌ acetyl-CoA(4-) + decanoyl-CoA in the intracellular. Decanoyl-CoA:acetyl-CoA C-acyltransferase (EC 2.3.1.155, 2.3.1.16, 2.3.1.9), encoded by Z3605 or Z5366.
- CoA + 3-oxohexanoyl-CoA ⇌ acetyl-CoA(4-) + butanoyl-CoA in the intracellular. butanoyl-CoA:acetyl-CoA C-butanoyltransferase (EC 2.3.1.155, 2.3.1.16, 2.3.1.9), encoded by Z4164 or Z3605 or Z5366.
- CoA + 3-oxooctanoyl-CoA ⇌ acetyl-CoA(4-) + hexanoyl-CoA in the intracellular. Hexanoyl-CoA:acetyl-CoA C-acyltransferase (EC 2.3.1.155, 2.3.1.16, 2.3.1.9), encoded by Z3605 or Z5366.
- CoA + 3-oxodecanoyl-CoA ⇌ acetyl-CoA(4-) + octanoyl-CoA(4-) in the intracellular. Octanoyl-CoA:acetyl-CoA C-acyltransferase (EC 2.3.1.155, 2.3.1.16, 2.3.1.9), encoded by Z3605 or Z5366.
- CoA + 3-oxotetradecanoyl-CoA ⇌ acetyl-CoA(4-) + lauroyl-CoA(4-) in the intracellular. Lauroyl-CoA:acetyl-CoA C-acyltransferase (EC 2.3.1.155, 2.3.1.16, 2.3.1.9), encoded by Z3605 or Z5366.
- CoA + 3-oxopalmitoyl-CoA(4-) ⇌ acetyl-CoA(4-) + myristoyl-CoA(4-) in the intracellular. myristoyl-CoA:acetylCoA C-myristoyltransferase (EC 2.3.1.155, 2.3.1.16, 2.3.1.9), encoded by Z3605 or Z5366.
- CoA + acetoacetyl-CoA(4-) ⇌ 2 acetyl-CoA(4-) in the intracellular. Acetyl-CoA:acetyl-CoA C-acetyltransferase (EC 2.3.1.16, 2.3.1.9), encoded by Z4164.
- H(+) + myristoyl-CoA(4-) + FAD ⇌ H(+) + FADH2 + trans-tetradec-2-enoyl-CoA in the intracellular. Tetradecanoyl-CoA:(acceptor) 2,3-oxidoreductase (EC 1.3.3.6, 1.3.8.7, 1.3.8.8, 1.3.8.9, 1.3.99.-, 1.3.99.13, 1.3.99.3), encoded by Z0278.
- H(+) + lauroyl-CoA(4-) + FAD ⇌ H(+) + FADH2 + trans-dodec-2-enoyl-CoA(4-) in the intracellular. Lauroyl-CoA:(acceptor) 2,3-oxidoreductase (EC 1.3.3.6, 1.3.8.7, 1.3.8.8, 1.3.99.-, 1.3.99.13, 1.3.99.3), encoded by Z0278.
- H(+) + octanoyl-CoA(4-) + FAD ⇌ H(+) + FADH2 + trans-oct-2-enoyl-CoA in the intracellular. Octanoyl-CoA:oxygen 2-oxidoreductase (EC 1.3.3.6, 1.3.8.7, 1.3.8.8, 1.3.99.-, 1.3.99.13, 1.3.99.3), encoded by Z0278.
- H(+) + FADH2 + trans-hex-2-enoyl-CoA ⇌ H(+) + hexanoyl-CoA + FAD in the intracellular. Hexanoyl-CoA:(acceptor) 2,3-oxidoreductase (EC 1.3.3.6, 1.3.8.1, 1.3.8.7, 1.3.8.8, 1.3.99.-, 1.3.99.13, 1.3.99.2, 1.3.99.3), encoded by Z0278.
- H(+) + crotonoyl-CoA(4-) + FADH2 ⇌ H(+) + butanoyl-CoA + FAD in the intracellular. Butanoyl-CoA:oxygen 2-oxidoreductase (EC 1.3.3.6, 1.3.8.1, 1.3.8.7, 1.3.99.-, 1.3.99.2, 1.3.99.3), encoded by Z0278.
- ATP + oleate + holo-[acyl-carrier protein] ⇌ diphosphate(3-) + AMP + acyl-[acyl-carrier protein] in the intracellular. Long-chain-fatty-acid:[acyl-carrier-protein] ligase (AMP-forming) (EC 6.2.1.20), encoded by Z4154.
- diphosphate(3-) + AMP + palmitoyl-CoA ⇌ palmitate + CoA + ATP in the intracellular. Palmitate:CoA ligase (AMP-forming) (EC 6.2.1.12, 6.2.1.3), encoded by Z2848.
- trans,cis-Lauro-2,6-dienoyl-CoA ⇌ cis,cis-3,6-Dodecadienoyl-CoA in the intracellular. cis,cis-3,6-Dodecadienoyl-CoA delta3-cis-delta2-trans-isomerase (EC 5.3.3.8), encoded by Z3604 or Z5367.

Subsystem: Fatty acid degradation